Energy Production and Conversion in an organism or community that the file does not name
Subsystem of SRR9220598.asm1 (Gibbons-Lab/2021_microbiome_course_data), a genome-scale metabolic model of an organism or community that the file does not name. It holds 11 reactions and 10 genes.
The model file names no subsystems; reactions are grouped by the subsystem or pathway that their identifiers have in BiGG, VMH, KEGG or MetaCyc, so a group may be only a fragment of its pathway.

- H2O + Salicin 6-phosphate <=> 2-(Hydroxymethyl)phenol + Beta D glucose 6 phosphate in the cytosol. Salicin 6-phosphate glucohydrolase, encoded by k141_39_139.
- Acetyl phosphate + H2O => Acetate + H+ + Phosphate in the cytosol. Acylphosphatase (2), encoded by k141_67_56.
- Acetate + ATP + Coenzyme A => Acetyl-CoA + AMP + Diphosphate in the cytosol. Acetyl-CoA synthetase, encoded by k141_24_66.
- Isocitrate + Nicotinamide adenine dinucleotide phosphate <=> H+ + Nicotinamide adenine dinucleotide phosphate - reduced + Oxalosuccinate in the cytosol. Isocitrate:NADP+ oxidoreductase (decarboxylating), encoded by k141_69_59.
- H+ + Oxalosuccinate => 2-Oxoglutarate + CO2 in the cytosol. Oxalosuccinate carboxy-lyase (2-oxoglutarate-forming), encoded by k141_69_59.
- L-Lactate + Menaquinone 7 => Menaquinol 7 + Pyruvate in the cytosol. Lactate-quinone oxidoreductase, encoded by k141_161_171.
- H2O + Menaquinone 7 + Pyruvate => Acetate + CO2 + Menaquinol 7 in the cytosol. Pyruvate:menaquinone oxidoreductase, encoded by k141_67_152.
- L-Malate + Menaquinone 7 => Menaquinol 7 + Oxaloacetate in the cytosol. Malate dehydrogenase (menaquinone 7 as acceptor), encoded by k141_161_366.
- ATP + Sedoheptulose 7-phosphate => ADP + Sedoheptulose 1,7-bisphosphate + H+ in the cytosol. Phosphofructokinase (s7p), encoded by k141_25_69.
- Glyceraldehyde 3-phosphate + Nicotinamide adenine dinucleotide + Phosphate => 3-Phospho-D-glyceroyl phosphate + Nicotinamide adenine dinucleotide - reduced + H+ in the cytosol. Glyceraldehyde-3-phosphate dehydrogenase, encoded by k141_78_237.
- 3-Phospho-D-glyceroyl phosphate + Nicotinamide adenine dinucleotide phosphate - reduced + H+ => Glyceraldehyde 3-phosphate + Nicotinamide adenine dinucleotide phosphate + Phosphate in the cytosol. Glyceraldehyde-3-phosphate dehydrogenase (NADP), encoded by k141_39_164.

Genes: k141_39_139, k141_24_66, k141_67_56, k141_78_237, k141_39_164, k141_69_59, k141_161_171, k141_161_366, k141_25_69, k141_67_152